Organism: Cronobacter sakazakii
Category: Metabolite Pathway / Metabolic
Propagated by homology from SMP0653504

Description
The metabolism of 1-Acyl-sn-glycero-3-phosphoethanolamine compounds represents a tightly coordinated sequence of biosynthetic and degradative processes that connect lipid metabolism with central carbon pathways such as glycolysis. The pathway typically begins with the formation of glycerol 3-phosphate, generated through the NADPH-dependent reduction of dihydroxyacetone phosphate (DHAP) by glycerol-3-phosphate dehydrogenase, linking the lipid pathway to glycolytic intermediates. This glycerol 3-phosphate then serves as a foundational scaffold for phospholipid biosynthesis. In the first acylation step, glycerol-3-phosphate acyltransferase transfers an acyl group from a corresponding acyl-CoA (such as lauroyl-, myristoyl-, or palmitoyl-CoA) to the sn-1 position, producing a lysophosphatidic acid (LysoPA) species. A second acyl chain, typically unsaturated, is added at the sn-2 position by 1-acylglycerol-3-phosphate O-acyltransferase, forming a fully acylated phosphatidic acid (PA). This PA is then activated by CDP-diglyceride synthetase using cytidine triphosphate (CTP) to yield CDP-diacylglycerol (CDP-DG), a key intermediate in the biosynthesis of phospholipids. Through the action of phosphatidylserine synthase, L-serine is incorporated to form phosphatidylserine (PS), which is subsequently decarboxylated by phosphatidylserine decarboxylase to produce phosphatidylethanolamine (PE). This PE can then undergo N-acylation of its ethanolamine headgroup, catalyzed by phospholipase A1, which transfers an additional acyl group (often saturated) from an acyl-CoA to form 1-Acyl-sn-glycero-3-phosphoethanolamine (N-acyl-PE). At this point, the N-acyl-PE molecule may function as a membrane-associated signaling or structural lipid. However, it can also be routed back into central metabolism. Glycerophosphoryl diester phosphodiesterase hydrolyzes the compound to yield 1-acyl-sn-glycerol 3-phosphate, ethanolamine, and a proton. The liberated ethanolamine is further catabolized by ethanolamine ammonia-lyase, which converts it into acetaldehyde and ammonia. Acetaldehyde is then oxidized by acetaldehyde dehydrogenase in the presence of NAD⁺ and Coenzyme A to form acetyl-CoA, a core metabolic intermediate that feeds directly into the TCA cycle or glycolysis via the acetyl-CoA.

Pathway: 1-Acyl-sn-glycero-3-phosphoglycerol (N-C16:1) metabolism (SMP0697747)